Reactions with no subsystem in Homo sapiens (part 4 of 5)
Subsystem of ecModel_batch (SysBioChalmers/EnzymeConstrained_humanModels), a genome-scale metabolic model of Homo sapiens. It holds 2008 reactions and 2008 genes.

1214. draw_prot_Q5VYS8
   171.227 prot_pool => prot_Q5VYS8  (extracellular)
   Genes: TUT7

1215. draw_prot_Q5VZY2
   30.3944 prot_pool => prot_Q5VZY2  (extracellular)
   Genes: PLPP4

1216. draw_prot_Q5W0Z9
   42.277 prot_pool => prot_Q5W0Z9  (extracellular)
   Genes: ZDHHC20

1217. draw_prot_Q5XG87
   82.36 prot_pool => prot_Q5XG87  (extracellular)
   Genes: TENT4A

1218. draw_prot_Q5XPI4
   148.514 prot_pool => prot_Q5XPI4  (extracellular)
   Genes: RNF123

1219. draw_prot_Q63HM1
   33.9913 prot_pool => prot_Q63HM1  (extracellular)
   Genes: AFMID

1220. draw_prot_Q63HR2
   152.58 prot_pool => prot_Q63HR2  (extracellular)
   Genes: TNS2

1221. draw_prot_Q643R3
   57.2188 prot_pool => prot_Q643R3  (extracellular)
   Genes: LPCAT4

1222. draw_prot_Q67FW5
   40.7128 prot_pool => prot_Q67FW5  (extracellular)
   Genes: QTGAL

1223. draw_prot_Q68CP4
   73.2928 prot_pool => prot_Q68CP4  (extracellular)
   Genes: HGSNAT

1224. draw_prot_Q68CQ7
   41.9349 prot_pool => prot_Q68CQ7  (extracellular)
   Genes: GLT8D1

1225. draw_prot_Q6DT37
   172.458 prot_pool => prot_Q6DT37  (extracellular)
   Genes: CDC42BPG

1226. draw_prot_Q6IA69
   79.2842 prot_pool => prot_Q6IA69  (extracellular)
   Genes: NADSYN1

1227. draw_prot_Q6IPT4
   35.8916 prot_pool => prot_Q6IPT4  (extracellular)
   Genes: CYB5R5

1228. draw_prot_Q6J9G0
   47.5764 prot_pool => prot_Q6J9G0  (extracellular)
   Genes: STYK1

1229. draw_prot_Q6JQN1
   118.833 prot_pool => prot_Q6JQN1  (extracellular)
   Genes: ACAD10

1230. draw_prot_Q6L9W6
   114.974 prot_pool => prot_Q6L9W6  (extracellular)
   Genes: B4GALNT3

1231. draw_prot_Q6NUI2
   87.835 prot_pool => prot_Q6NUI2  (extracellular)
   Genes: GPAT2

1232. draw_prot_Q6NVY1
   43.4818 prot_pool => prot_Q6NVY1  (extracellular)
   Genes: HIBCH

1233. draw_prot_Q6P0Q8
   196.435 prot_pool => prot_Q6P0Q8  (extracellular)
   Genes: MAST2

1234. draw_prot_Q6P1A2
   56.0343 prot_pool => prot_Q6P1A2  (extracellular)
   Genes: LPCAT3

1235. draw_prot_Q6P1M0
   72.0636 prot_pool => prot_Q6P1M0  (extracellular)
   Genes: SLC27A4

1236. draw_prot_Q6P4F1
   56.0938 prot_pool => prot_Q6P4F1  (extracellular)
   Genes: POFUT3

1237. draw_prot_Q6P5Z2
   99.42 prot_pool => prot_Q6P5Z2  (extracellular)
   Genes: PKN3

1238. draw_prot_Q6PCB7
   71.1076 prot_pool => prot_Q6PCB7  (extracellular)
   Genes: SLC27A1

1239. draw_prot_Q6PFW1
   159.52 prot_pool => prot_Q6PFW1  (extracellular)
   Genes: PPIP5K1

1240. draw_prot_Q6PHR2
   53.4442 prot_pool => prot_Q6PHR2  (extracellular)
   Genes: ULK3

1241. draw_prot_Q6PIF2
   24.6893 prot_pool => prot_Q6PIF2  (extracellular)
   Genes: SYCE2

1242. draw_prot_Q6PII5
   31.5571 prot_pool => prot_Q6PII5  (extracellular)
   Genes: HAGHL

1243. draw_prot_Q6PIY7
   56.0272 prot_pool => prot_Q6PIY7  (extracellular)
   Genes: TENT2

1244. draw_prot_Q6PKH6
   24.5854 prot_pool => prot_Q6PKH6  (extracellular)
   Genes: DHRS4L2

1245. draw_prot_Q6PRD7
   25.9594 prot_pool => prot_Q6PRD7  (extracellular)
   Genes: CEMP1

1246. draw_prot_Q6QHF9
   70.2891 prot_pool => prot_Q6QHF9  (extracellular)
   Genes: PAOX

1247. draw_prot_Q6SA08
   37.454 prot_pool => prot_Q6SA08  (extracellular)
   Genes: TSSK4

1248. draw_prot_Q6T4P5
   76.0368 prot_pool => prot_Q6T4P5  (extracellular)
   Genes: PLPPR3

1249. draw_prot_Q6UB35
   105.789 prot_pool => prot_Q6UB35  (extracellular)
   Genes: MTHFD1L

1250. draw_prot_Q6UVY6
   69.6518 prot_pool => prot_Q6UVY6  (extracellular)
   Genes: MOXD1

1251. draw_prot_Q6UWM9
   60.2538 prot_pool => prot_Q6UWM9  (extracellular)
   Genes: UGT2A3

1252. draw_prot_Q6UWP7
   48.9197 prot_pool => prot_Q6UWP7  (extracellular)
   Genes: LCLAT1

1253. draw_prot_Q6UWU2
   74.1574 prot_pool => prot_Q6UWU2  (extracellular)
   Genes: GLB1L

1254. draw_prot_Q6UX72
   43.7511 prot_pool => prot_Q6UX72  (extracellular)
   Genes: B3GNT9

1255. draw_prot_Q6UX98
   30.1756 prot_pool => prot_Q6UX98  (extracellular)
   Genes: ZDHHC24

1256. draw_prot_Q6VVX0
   57.3587 prot_pool => prot_Q6VVX0  (extracellular)
   Genes: CYP2R1

1257. draw_prot_Q6XPS3
   61.1112 prot_pool => prot_Q6XPS3  (extracellular)
   Genes: TPTE2

1258. draw_prot_Q6XQN6
   57.578 prot_pool => prot_Q6XQN6  (extracellular)
   Genes: NAPRT

1259. draw_prot_Q6XUX3
   105.205 prot_pool => prot_Q6XUX3  (extracellular)
   Genes: DSTYK

1260. draw_prot_Q6Y1H2
   28.3681 prot_pool => prot_Q6Y1H2  (extracellular)
   Genes: HACD2

1261. draw_prot_Q6Y288
   56.5633 prot_pool => prot_Q6Y288  (extracellular)
   Genes: B3GLCT

1262. draw_prot_Q6YFQ2
   10.5288 prot_pool => prot_Q6YFQ2  (extracellular)
   Genes: COX6B2

1263. draw_prot_Q6YP21
   51.3998 prot_pool => prot_Q6YP21  (extracellular)
   Genes: KYAT3

1264. draw_prot_Q6ZMB0
   42.7479 prot_pool => prot_Q6ZMB0  (extracellular)
   Genes: B3GNT6

1265. draw_prot_Q6ZMG9
   44.8894 prot_pool => prot_Q6ZMG9  (extracellular)
   Genes: CERS6

1266. draw_prot_Q6ZNC8
   56.5567 prot_pool => prot_Q6ZNC8  (extracellular)
   Genes: MBOAT1

1267. draw_prot_Q6ZNF0
   50.4792 prot_pool => prot_Q6ZNF0  (extracellular)
   Genes: ACP7

1268. draw_prot_Q6ZNR0
   18.1617 prot_pool => prot_Q6ZNR0  (extracellular)
   Genes: TMEM91

1269. draw_prot_Q6ZS86
   59.1555 prot_pool => prot_Q6ZS86  (extracellular)
   Genes: GK5

1270. draw_prot_Q6ZT21
   49.4522 prot_pool => prot_Q6ZT21  (extracellular)
   Genes: TMPPE

1271. draw_prot_Q6ZVD8
   146.75 prot_pool => prot_Q6ZVD8  (extracellular)
   Genes: PHLPP2

1272. draw_prot_Q6ZWL3
   60.7236 prot_pool => prot_Q6ZWL3  (extracellular)
   Genes: CYP4V2

1273. draw_prot_Q6ZWT7
   59.5261 prot_pool => prot_Q6ZWT7  (extracellular)
   Genes: MBOAT2

1274. draw_prot_Q709F0
   87.2826 prot_pool => prot_Q709F0  (extracellular)
   Genes: ACAD11

1275. draw_prot_Q75T13
   105.382 prot_pool => prot_Q75T13  (extracellular)
   Genes: PGAP1

1276. draw_prot_Q76I76
   158.215 prot_pool => prot_Q76I76  (extracellular)
   Genes: SSH2

1277. draw_prot_Q76KP1
   116.513 prot_pool => prot_Q76KP1  (extracellular)
   Genes: B4GALNT4

1278. draw_prot_Q7KZI7
   87.9101 prot_pool => prot_Q7KZI7  (extracellular)
   Genes: MARK2

1279. draw_prot_Q7KZN9
   46.0299 prot_pool => prot_Q7KZN9  (extracellular)
   Genes: COX15

1280. draw_prot_Q7L1T6
   59.4731 prot_pool => prot_Q7L1T6  (extracellular)
   Genes: CYB5R4

1281. draw_prot_Q7L266
   32.0542 prot_pool => prot_Q7L266  (extracellular)
   Genes: ASRGL1

1282. draw_prot_Q7L5N7
   60.2073 prot_pool => prot_Q7L5N7  (extracellular)
   Genes: LPCAT2

1283. draw_prot_Q7L7X3
   116.069 prot_pool => prot_Q7L7X3  (extracellular)
   Genes: TAOK1

1284. draw_prot_Q7LFX5
   64.9256 prot_pool => prot_Q7LFX5  (extracellular)
   Genes: CHST15

1285. draw_prot_Q7LG56
   40.736 prot_pool => prot_Q7LG56  (extracellular)
   Genes: RRM2B

1286. draw_prot_Q7LGA3
   41.8808 prot_pool => prot_Q7LGA3  (extracellular)
   Genes: HS2ST1

1287. draw_prot_Q7LGC8
   54.7056 prot_pool => prot_Q7LGC8  (extracellular)
   Genes: CHST3

1288. draw_prot_Q7Z2Z2
   125.429 prot_pool => prot_Q7Z2Z2  (extracellular)
   Genes: EFL1

1289. draw_prot_Q7Z3B4
   55.4347 prot_pool => prot_Q7Z3B4  (extracellular)
   Genes: NUP54

1290. draw_prot_Q7Z449
   61.9867 prot_pool => prot_Q7Z449  (extracellular)
   Genes: CYP2U1

1291. draw_prot_Q7Z4W1
   25.9128 prot_pool => prot_Q7Z4W1  (extracellular)
   Genes: DCXR

1292. draw_prot_Q7Z5J1
   34.2882 prot_pool => prot_Q7Z5J1  (extracellular)
   Genes: HSD11B1L

1293. draw_prot_Q86SF2
   75.3883 prot_pool => prot_Q86SF2  (extracellular)
   Genes: GALNT7

1294. draw_prot_Q86SG6
   74.8058 prot_pool => prot_Q86SG6  (extracellular)
   Genes: NEK8

1295. draw_prot_Q86SK9
   37.6101 prot_pool => prot_Q86SK9  (extracellular)
   Genes: SCD5

1296. draw_prot_Q86SQ9
   38.6572 prot_pool => prot_Q86SQ9  (extracellular)
   Genes: DHDDS

1297. draw_prot_Q86SR1
   68.9913 prot_pool => prot_Q86SR1  (extracellular)
   Genes: GALNT10

1298. draw_prot_Q86T03
   29.4695 prot_pool => prot_Q86T03  (extracellular)
   Genes: PIP4P1

1299. draw_prot_Q86TP1
   50.1993 prot_pool => prot_Q86TP1  (extracellular)
   Genes: PRUNE1

1300. draw_prot_Q86TX2
   46.277 prot_pool => prot_Q86TX2  (extracellular)
   Genes: ACOT1

1301. draw_prot_Q86UE8
   87.6602 prot_pool => prot_Q86UE8  (extracellular)
   Genes: TLK2

1302. draw_prot_Q86UL3
   52.0706 prot_pool => prot_Q86UL3  (extracellular)
   Genes: GPAT4

1303. draw_prot_Q86UX6
   54.9941 prot_pool => prot_Q86UX6  (extracellular)
   Genes: STK32C

1304. draw_prot_Q86UY6
   27.1936 prot_pool => prot_Q86UY6  (extracellular)
   Genes: NAA40

1305. draw_prot_Q86UY8
   63.4192 prot_pool => prot_Q86UY8  (extracellular)
   Genes: NT5DC3

1306. draw_prot_Q86V21
   75.1434 prot_pool => prot_Q86V21  (extracellular)
   Genes: AACS

1307. draw_prot_Q86V86
   35.8909 prot_pool => prot_Q86V86  (extracellular)
   Genes: PIM3

1308. draw_prot_Q86V88
   20.1087 prot_pool => prot_Q86V88  (extracellular)
   Genes: MDP1

1309. draw_prot_Q86VD9
   63.4708 prot_pool => prot_Q86VD9  (extracellular)
   Genes: PIGZ

1310. draw_prot_Q86VQ6
   70.6821 prot_pool => prot_Q86VQ6  (extracellular)
   Genes: TXNRD3

1311. draw_prot_Q86VZ5
   49.2072 prot_pool => prot_Q86VZ5  (extracellular)
   Genes: SGMS1

1312. draw_prot_Q86WK7
   55.2493 prot_pool => prot_Q86WK7  (extracellular)
   Genes: AMIGO3

1313. draw_prot_Q86X52
   91.7836 prot_pool => prot_Q86X52  (extracellular)
   Genes: CHSY1

1314. draw_prot_Q86XF0
   21.6198 prot_pool => prot_Q86XF0  (extracellular)
   Genes: DHFR2

1315. draw_prot_Q86XI6
   32.6948 prot_pool => prot_Q86XI6  (extracellular)
   Genes: PPP1R3B

1316. draw_prot_Q86XP1
   134.864 prot_pool => prot_Q86XP1  (extracellular)
   Genes: DGKH

1317. draw_prot_Q86Y07
   58.1398 prot_pool => prot_Q86Y07  (extracellular)
   Genes: VRK2

1318. draw_prot_Q86Y39
   14.8519 prot_pool => prot_Q86Y39  (extracellular)
   Genes: NDUFA11

1319. draw_prot_Q86Y97
   52.1128 prot_pool => prot_Q86Y97  (extracellular)
   Genes: KMT5C

1320. draw_prot_Q86YH6
   44.1283 prot_pool => prot_Q86YH6  (extracellular)
   Genes: PDSS2

1321. draw_prot_Q86YN1
   27.0304 prot_pool => prot_Q86YN1  (extracellular)
   Genes: DOLPP1

1322. draw_prot_Q86YV5
   149.623 prot_pool => prot_Q86YV5  (extracellular)
   Genes: PRAG1

1323. draw_prot_Q86Z02
   130.842 prot_pool => prot_Q86Z02  (extracellular)
   Genes: HIPK1

1324. draw_prot_Q8IU85
   42.9134 prot_pool => prot_Q8IU85  (extracellular)
   Genes: CAMK1D

1325. draw_prot_Q8IUC8
   64.05 prot_pool => prot_Q8IUC8  (extracellular)
   Genes: GALNT13

1326. draw_prot_Q8IUH4
   70.86 prot_pool => prot_Q8IUH4  (extracellular)
   Genes: ZDHHC13

1327. draw_prot_Q8IUH5
   72.6391 prot_pool => prot_Q8IUH5  (extracellular)
   Genes: ZDHHC17

1328. draw_prot_Q8IUZ5
   49.7101 prot_pool => prot_Q8IUZ5  (extracellular)
   Genes: PHYKPL

1329. draw_prot_Q8IV08
   54.7049 prot_pool => prot_Q8IV08  (extracellular)
   Genes: PLD3

1330. draw_prot_Q8IV16
   19.8058 prot_pool => prot_Q8IV16  (extracellular)
   Genes: GPIHBP1

1331. draw_prot_Q8IV63
   52.8808 prot_pool => prot_Q8IV63  (extracellular)
   Genes: VRK3

1332. draw_prot_Q8IVF5
   190.101 prot_pool => prot_Q8IVF5  (extracellular)
   Genes: TIAM2

1333. draw_prot_Q8IVH4
   46.5379 prot_pool => prot_Q8IVH4  (extracellular)
   Genes: ENSG00000151611

1334. draw_prot_Q8IVH8
   101.315 prot_pool => prot_Q8IVH8  (extracellular)
   Genes: MAP4K3

1335. draw_prot_Q8IVQ6
   31.3849 prot_pool => prot_Q8IVQ6  (extracellular)
   Genes: ZDHHC21

1336. draw_prot_Q8IVS2
   42.9612 prot_pool => prot_Q8IVS2  (extracellular)
   Genes: MCAT

1337. draw_prot_Q8IVS8
   55.2524 prot_pool => prot_Q8IVS8  (extracellular)
   Genes: GLYCTK

1338. draw_prot_Q8IVW4
   67.513 prot_pool => prot_Q8IVW4  (extracellular)
   Genes: CDKL3

1339. draw_prot_Q8IW41
   54.22 prot_pool => prot_Q8IW41  (extracellular)
   Genes: MAPKAPK5

1340. draw_prot_Q8IWU2
   164.899 prot_pool => prot_Q8IWU2  (extracellular)
   Genes: LMTK2

1341. draw_prot_Q8IX04
   52.2635 prot_pool => prot_Q8IX04  (extracellular)
   Genes: UEVLD

1342. draw_prot_Q8IXJ6
   43.1818 prot_pool => prot_Q8IXJ6  (extracellular)
   Genes: SIRT2

1343. draw_prot_Q8IXK2
   66.9378 prot_pool => prot_Q8IXK2  (extracellular)
   Genes: GALNT12

1344. draw_prot_Q8IXW5
   69.508 prot_pool => prot_Q8IXW5  (extracellular)
   Genes: RPAP2

1345. draw_prot_Q8IY17
   149.994 prot_pool => prot_Q8IY17  (extracellular)
   Genes: PNPLA6

1346. draw_prot_Q8IY26
   32.1936 prot_pool => prot_Q8IY26  (extracellular)
   Genes: PLPP6

1347. draw_prot_Q8IYP9
   45.9826 prot_pool => prot_Q8IYP9  (extracellular)
   Genes: ZDHHC23

1348. draw_prot_Q8IYT8
   112.694 prot_pool => prot_Q8IYT8  (extracellular)
   Genes: ULK2

1349. draw_prot_Q8IZ52
   85.4668 prot_pool => prot_Q8IZ52  (extracellular)
   Genes: CHPF

1350. draw_prot_Q8IZD2
   204.963 prot_pool => prot_Q8IZD2  (extracellular)
   Genes: KMT2E

1351. draw_prot_Q8IZL9
   38.6945 prot_pool => prot_Q8IZL9  (extracellular)
   Genes: CDK20

1352. draw_prot_Q8IZN3
   53.3881 prot_pool => prot_Q8IZN3  (extracellular)
   Genes: ZDHHC14

1353. draw_prot_Q8IZV5
   38.087 prot_pool => prot_Q8IZV5  (extracellular)
   Genes: RDH10

1354. draw_prot_Q8N0V5
   45.8729 prot_pool => prot_Q8N0V5  (extracellular)
   Genes: GCNT2

1355. draw_prot_Q8N0W3
   117.622 prot_pool => prot_Q8N0W3  (extracellular)
   Genes: FCSK

1356. draw_prot_Q8N0X4
   37.3591 prot_pool => prot_Q8N0X4  (extracellular)
   Genes: CLYBL

1357. draw_prot_Q8N142
   50.2078 prot_pool => prot_Q8N142  (extracellular)
   Genes: ADSS1

1358. draw_prot_Q8N1F7
   93.4875 prot_pool => prot_Q8N1F7  (extracellular)
   Genes: NUP93

1359. draw_prot_Q8N1Q1
   29.4429 prot_pool => prot_Q8N1Q1  (extracellular)
   Genes: CA13

1360. draw_prot_Q8N2A8
   28.2724 prot_pool => prot_Q8N2A8  (extracellular)
   Genes: PLD6

1361. draw_prot_Q8N2K0
   45.0964 prot_pool => prot_Q8N2K0  (extracellular)
   Genes: ABHD12

1362. draw_prot_Q8N335
   38.4183 prot_pool => prot_Q8N335  (extracellular)
   Genes: GPD1L

1363. draw_prot_Q8N3E9
   89.2578 prot_pool => prot_Q8N3E9  (extracellular)
   Genes: PLCD3

1364. draw_prot_Q8N3J5
   40.9971 prot_pool => prot_Q8N3J5  (extracellular)
   Genes: PPM1K

1365. draw_prot_Q8N4A0
   66.6652 prot_pool => prot_Q8N4A0  (extracellular)
   Genes: GALNT4

1366. draw_prot_Q8N4C8
   149.821 prot_pool => prot_Q8N4C8  (extracellular)
   Genes: MINK1

1367. draw_prot_Q8N4L2
   28.0809 prot_pool => prot_Q8N4L2  (extracellular)
   Genes: PIP4P2

1368. draw_prot_Q8N4Q0
   40.14 prot_pool => prot_Q8N4Q0  (extracellular)
   Genes: PTGR3

1369. draw_prot_Q8N4T8
   25.3011 prot_pool => prot_Q8N4T8  (extracellular)
   Genes: CBR4

1370. draw_prot_Q8N568
   83.605 prot_pool => prot_Q8N568  (extracellular)
   Genes: DCLK2

1371. draw_prot_Q8N5B7
   45.7517 prot_pool => prot_Q8N5B7  (extracellular)
   Genes: CERS5

1372. draw_prot_Q8N5D6
   40.1269 prot_pool => prot_Q8N5D6  (extracellular)
   Genes: GBGT1

1373. draw_prot_Q8N5M1
   32.7721 prot_pool => prot_Q8N5M1  (extracellular)
   Genes: ATPAF2

1374. draw_prot_Q8N5S9
   55.735 prot_pool => prot_Q8N5S9  (extracellular)
   Genes: CAMKK1

1375. draw_prot_Q8N5Z0
   47.3513 prot_pool => prot_Q8N5Z0  (extracellular)
   Genes: AADAT

1376. draw_prot_Q8N6G5
   62.5715 prot_pool => prot_Q8N6G5  (extracellular)
   Genes: CSGALNACT2

1377. draw_prot_Q8N6T7
   39.1187 prot_pool => prot_Q8N6T7  (extracellular)
   Genes: SIRT6

1378. draw_prot_Q8N961
   113.656 prot_pool => prot_Q8N961  (extracellular)
   Genes: ABTB2

1379. draw_prot_Q8N9F0
   32.8371 prot_pool => prot_Q8N9F0  (extracellular)
   Genes: ASPNAT

1380. draw_prot_Q8N9L9
   46.3262 prot_pool => prot_Q8N9L9  (extracellular)
   Genes: ACOT4

1381. draw_prot_Q8NB16
   54.4785 prot_pool => prot_Q8NB16  (extracellular)
   Genes: MLKL

1382. draw_prot_Q8NB49
   129.476 prot_pool => prot_Q8NB49  (extracellular)
   Genes: ATP11C

1383. draw_prot_Q8NBE8
   63.9224 prot_pool => prot_Q8NBE8  (extracellular)
   Genes: ENSG00000213160

1384. draw_prot_Q8NBJ5
   71.6357 prot_pool => prot_Q8NBJ5  (extracellular)
   Genes: COLGALT1

1385. draw_prot_Q8NBL1
   46.1887 prot_pool => prot_Q8NBL1  (extracellular)
   Genes: POGLUT1

1386. draw_prot_Q8NBM4
   38.9633 prot_pool => prot_Q8NBM4  (extracellular)
   Genes: UBAC2

1387. draw_prot_Q8NBN7
   35.9319 prot_pool => prot_Q8NBN7  (extracellular)
   Genes: RDH13

1388. draw_prot_Q8NBQ5
   32.9354 prot_pool => prot_Q8NBQ5  (extracellular)
   Genes: HSD17B11

1389. draw_prot_Q8NBX0
   47.1509 prot_pool => prot_Q8NBX0  (extracellular)
   Genes: SCCPDH

1390. draw_prot_Q8NBZ7
   47.5763 prot_pool => prot_Q8NBZ7  (extracellular)
   Genes: UXS1

1391. draw_prot_Q8NCC3
   46.6573 prot_pool => prot_Q8NCC3  (extracellular)
   Genes: PLA2G15

1392. draw_prot_Q8NCE2
   72.2028 prot_pool => prot_Q8NCE2  (extracellular)
   Genes: MTMR14

1393. draw_prot_Q8NCG7
   73.7317 prot_pool => prot_Q8NCG7  (extracellular)
   Genes: DAGLB

1394. draw_prot_Q8NCH0
   42.9969 prot_pool => prot_Q8NCH0  (extracellular)
   Genes: CHST14

1395. draw_prot_Q8NCJ5
   49.6935 prot_pool => prot_Q8NCJ5  (extracellular)
   Genes: SPRYD3

1396. draw_prot_Q8NCL4
   71.1579 prot_pool => prot_Q8NCL4  (extracellular)
   Genes: GALNT6

1397. draw_prot_Q8NCR0
   56.7031 prot_pool => prot_Q8NCR0  (extracellular)
   Genes: B3GALNT2

1398. draw_prot_Q8NCW6
   68.9183 prot_pool => prot_Q8NCW6  (extracellular)
   Genes: GALNT11

1399. draw_prot_Q8NE62
   65.358 prot_pool => prot_Q8NE62  (extracellular)
   Genes: CHDH

1400. draw_prot_Q8NEB5
   29.4841 prot_pool => prot_Q8NEB5  (extracellular)
   Genes: PLPP5

1401. draw_prot_Q8NEB9
   101.548 prot_pool => prot_Q8NEB9  (extracellular)
   Genes: PIK3C3

1402. draw_prot_Q8NEJ0
   21.0664 prot_pool => prot_Q8NEJ0  (extracellular)
   Genes: DUSP18

1403. draw_prot_Q8NEY4
   48.7582 prot_pool => prot_Q8NEY4  (extracellular)
   Genes: ATP6V1C2

1404. draw_prot_Q8NEZ4
   541.367 prot_pool => prot_Q8NEZ4  (extracellular)
   Genes: KMT2C

1405. draw_prot_Q8NF37
   59.151 prot_pool => prot_Q8NF37  (extracellular)
   Genes: LPCAT1

1406. draw_prot_Q8NFF5
   65.265 prot_pool => prot_Q8NFF5  (extracellular)
   Genes: FLAD1

1407. draw_prot_Q8NFH3
   42.1504 prot_pool => prot_Q8NFH3  (extracellular)
   Genes: NUP43

1408. draw_prot_Q8NFH4
   36.7072 prot_pool => prot_Q8NFH4  (extracellular)
   Genes: NUP37

1409. draw_prot_Q8NFH5
   34.7737 prot_pool => prot_Q8NFH5  (extracellular)
   Genes: NUP35

1410. draw_prot_Q8NFI3
   83.9861 prot_pool => prot_Q8NFI3  (extracellular)
   Genes: ENGASE

1411. draw_prot_Q8NFL0
   45.9868 prot_pool => prot_Q8NFL0  (extracellular)
   Genes: B3GNT7

1412. draw_prot_Q8NFU5
   47.2212 prot_pool => prot_Q8NFU5  (extracellular)
   Genes: IPMK

1413. draw_prot_Q8NFW8
   48.3788 prot_pool => prot_Q8NFW8  (extracellular)
   Genes: CMAS

1414. draw_prot_Q8NG66
   74.1916 prot_pool => prot_Q8NG66  (extracellular)
   Genes: NEK11

1415. draw_prot_Q8NHU3
   42.2797 prot_pool => prot_Q8NHU3  (extracellular)
   Genes: SGMS2

1416. draw_prot_Q8NHY0
   63.2574 prot_pool => prot_Q8NHY0  (extracellular)
   Genes: B4GALNT2

1417. draw_prot_Q8TAS1
   46.5459 prot_pool => prot_Q8TAS1  (extracellular)
   Genes: UHMK1

1418. draw_prot_Q8TBE9
   27.8128 prot_pool => prot_Q8TBE9  (extracellular)
   Genes: NANP

1419. draw_prot_Q8TBF5
   28.7883 prot_pool => prot_Q8TBF5  (extracellular)
   Genes: PIGX

1420. draw_prot_Q8TBX8
   47.2994 prot_pool => prot_Q8TBX8  (extracellular)
   Genes: PIP4K2C

1421. draw_prot_Q8TC12
   35.3859 prot_pool => prot_Q8TC12  (extracellular)
   Genes: RDH11

1422. draw_prot_Q8TCD5
   23.3826 prot_pool => prot_Q8TCD5  (extracellular)
   Genes: NT5C

1423. draw_prot_Q8TCD6
   27.7686 prot_pool => prot_Q8TCD6  (extracellular)
   Genes: PHOSPHO2

1424. draw_prot_Q8TCG2
   54.7437 prot_pool => prot_Q8TCG2  (extracellular)
   Genes: PI4K2B

1425. draw_prot_Q8TCJ2
   93.6733 prot_pool => prot_Q8TCJ2  (extracellular)
   Genes: STT3B

1426. draw_prot_Q8TCT0
   59.9769 prot_pool => prot_Q8TCT0  (extracellular)
   Genes: CERK

1427. draw_prot_Q8TD19
   107.167 prot_pool => prot_Q8TD19  (extracellular)
   Genes: NEK9

1428. draw_prot_Q8TD30
   57.9031 prot_pool => prot_Q8TD30  (extracellular)
   Genes: GPT2

1429. draw_prot_Q8TDC3
   85.0864 prot_pool => prot_Q8TDC3  (extracellular)
   Genes: BRSK1

1430. draw_prot_Q8TDQ7
   31.0843 prot_pool => prot_Q8TDQ7  (extracellular)
   Genes: GNPDA2

1431. draw_prot_Q8TDR2
   58.051 prot_pool => prot_Q8TDR2  (extracellular)
   Genes: STK35

1432. draw_prot_Q8TDX6
   61.2937 prot_pool => prot_Q8TDX6  (extracellular)
   Genes: CSGALNACT1

1433. draw_prot_Q8TDX7
   34.5507 prot_pool => prot_Q8TDX7  (extracellular)
   Genes: NEK7

1434. draw_prot_Q8TE04
   64.3388 prot_pool => prot_Q8TE04  (extracellular)
   Genes: PANK1

1435. draw_prot_Q8TE77
   72.9951 prot_pool => prot_Q8TE77  (extracellular)
   Genes: SSH3

1436. draw_prot_Q8TE99
   55.2394 prot_pool => prot_Q8TE99  (extracellular)
   Genes: PXYLP1

1437. draw_prot_Q8TED1
   23.8807 prot_pool => prot_Q8TED1  (extracellular)
   Genes: GPX8

1438. draw_prot_Q8TEK3
   184.852 prot_pool => prot_Q8TEK3  (extracellular)
   Genes: DOT1L

1439. draw_prot_Q8TEM1
   205.11 prot_pool => prot_Q8TEM1  (extracellular)
   Genes: NUP210

1440. draw_prot_Q8TEQ8
   118.698 prot_pool => prot_Q8TEQ8  (extracellular)
   Genes: PIGO

1441. draw_prot_Q8TET4
   104.333 prot_pool => prot_Q8TET4  (extracellular)
   Genes: GANC

1442. draw_prot_Q8WTR2
   24.1942 prot_pool => prot_Q8WTR2  (extracellular)
   Genes: DUSP19

1443. draw_prot_Q8WTS1
   39.0953 prot_pool => prot_Q8WTS1  (extracellular)
   Genes: ABHD5

1444. draw_prot_Q8WTS6
   40.7203 prot_pool => prot_Q8WTS6  (extracellular)
   Genes: ENSG00000145391

1445. draw_prot_Q8WTX9
   54.8181 prot_pool => prot_Q8WTX9  (extracellular)
   Genes: ZDHHC1

1446. draw_prot_Q8WUD6
   45.0966 prot_pool => prot_Q8WUD6  (extracellular)
   Genes: CHPT1

1447. draw_prot_Q8WUK0
   22.8434 prot_pool => prot_Q8WUK0  (extracellular)
   Genes: PTPMT1

1448. draw_prot_Q8WUM0
   128.978 prot_pool => prot_Q8WUM0  (extracellular)
   Genes: NUP133

1449. draw_prot_Q8WUS8
   44.2834 prot_pool => prot_Q8WUS8  (extracellular)
   Genes: SDR42E1

1450. draw_prot_Q8WUY8
   21.6503 prot_pool => prot_Q8WUY8  (extracellular)
   Genes: NAT14

1451. draw_prot_Q8WVB3
   53.7894 prot_pool => prot_Q8WVB3  (extracellular)
   Genes: HEXD

1452. draw_prot_Q8WVQ1
   44.8391 prot_pool => prot_Q8WVQ1  (extracellular)
   Genes: CANT1

1453. draw_prot_Q8WVX9
   59.3561 prot_pool => prot_Q8WVX9  (extracellular)
   Genes: FAR1

1454. draw_prot_Q8WVY7
   36.8042 prot_pool => prot_Q8WVY7  (extracellular)
   Genes: UBLCP1

1455. draw_prot_Q8WWY3
   55.4555 prot_pool => prot_Q8WWY3  (extracellular)
   Genes: PRPF31

1456. draw_prot_Q8WXE1
   85.8373 prot_pool => prot_Q8WXE1  (extracellular)
   Genes: ENSG00000164053

1457. draw_prot_Q8WXQ8
   49.0354 prot_pool => prot_Q8WXQ8  (extracellular)
   Genes: CPA5

1458. draw_prot_Q8WYL5
   115.51 prot_pool => prot_Q8WYL5  (extracellular)
   Genes: SSH1

1459. draw_prot_Q8WZ04
   32.1547 prot_pool => prot_Q8WZ04  (extracellular)
   Genes: LRRC51

1460. draw_prot_Q8WZA1
   75.2513 prot_pool => prot_Q8WZA1  (extracellular)
   Genes: POMGNT1

1461. draw_prot_Q92506
   26.9736 prot_pool => prot_Q92506  (extracellular)
   Genes: HSD17B8

1462. draw_prot_Q92521
   65.0558 prot_pool => prot_Q92521  (extracellular)
   Genes: PIGB

1463. draw_prot_Q92523
   87.8005 prot_pool => prot_Q92523  (extracellular)
   Genes: CPT1B

1464. draw_prot_Q92535
   33.5822 prot_pool => prot_Q92535  (extracellular)
   Genes: PIGC

1465. draw_prot_Q92539
   99.3984 prot_pool => prot_Q92539  (extracellular)
   Genes: LPIN2

1466. draw_prot_Q92551
   50.2352 prot_pool => prot_Q92551  (extracellular)
   Genes: IP6K1

1467. draw_prot_Q92562
   103.634 prot_pool => prot_Q92562  (extracellular)
   Genes: FIG4

1468. draw_prot_Q92569
   54.4478 prot_pool => prot_Q92569  (extracellular)
   Genes: PIK3R3

1469. draw_prot_Q92604
   43.0889 prot_pool => prot_Q92604  (extracellular)
   Genes: LPGAT1

1470. draw_prot_Q92621
   227.92 prot_pool => prot_Q92621  (extracellular)
   Genes: NUP205

1471. draw_prot_Q92626
   165.273 prot_pool => prot_Q92626  (extracellular)
   Genes: PXDN

1472. draw_prot_Q92630
   66.6512 prot_pool => prot_Q92630  (extracellular)
   Genes: DYRK2

1473. draw_prot_Q92643
   45.2514 prot_pool => prot_Q92643  (extracellular)
   Genes: PIGK

1474. draw_prot_Q92685
   50.126 prot_pool => prot_Q92685  (extracellular)
   Genes: ALG3

1475. draw_prot_Q92729
   162.422 prot_pool => prot_Q92729  (extracellular)
   Genes: PTPRU

1476. draw_prot_Q92781
   34.9786 prot_pool => prot_Q92781  (extracellular)
   Genes: RDH5

1477. draw_prot_Q92800
   85.2702 prot_pool => prot_Q92800  (extracellular)
   Genes: EZH1

1478. draw_prot_Q92813
   30.5515 prot_pool => prot_Q92813  (extracellular)
   Genes: DIO2

1479. draw_prot_Q92819
   63.5657 prot_pool => prot_Q92819  (extracellular)
   Genes: HAS2

1480. draw_prot_Q92820
   35.9639 prot_pool => prot_Q92820  (extracellular)
   Genes: GGH

1481. draw_prot_Q92871
   29.7464 prot_pool => prot_Q92871  (extracellular)
   Genes: PMM1

1482. draw_prot_Q92932
   111.271 prot_pool => prot_Q92932  (extracellular)
   Genes: PTPRN2

1483. draw_prot_Q92947
   48.1268 prot_pool => prot_Q92947  (extracellular)
   Genes: GCDH

1484. draw_prot_Q92988
   26.2626 prot_pool => prot_Q92988  (extracellular)
   Genes: DLX4

1485. draw_prot_Q93015
   31.4452 prot_pool => prot_Q93015  (extracellular)
   Genes: NAA80

1486. draw_prot_Q93050
   96.4116 prot_pool => prot_Q93050  (extracellular)
   Genes: ATP6V0A1

1487. draw_prot_Q93063
   82.2538 prot_pool => prot_Q93063  (extracellular)
   Genes: EXT2

1488. draw_prot_Q93084
   113.977 prot_pool => prot_Q93084  (extracellular)
   Genes: ATP2A3

1489. draw_prot_Q93096
   19.8149 prot_pool => prot_Q93096  (extracellular)
   Genes: PTP4A1

1490. draw_prot_Q93099
   49.9633 prot_pool => prot_Q93099  (extracellular)
   Genes: HGD

1491. draw_prot_Q969F9
   113.735 prot_pool => prot_Q969F9  (extracellular)
   Genes: HPS3

1492. draw_prot_Q969G6
   17.6229 prot_pool => prot_Q969G6  (extracellular)
   Genes: RFK

1493. draw_prot_Q969K7
   23.772 prot_pool => prot_Q969K7  (extracellular)
   Genes: TMEM54

1494. draw_prot_Q969N2
   65.699 prot_pool => prot_Q969N2  (extracellular)
   Genes: PIGT

1495. draw_prot_Q969S9
   86.5999 prot_pool => prot_Q969S9  (extracellular)
   Genes: GFM2

1496. draw_prot_Q969T7
   34.3891 prot_pool => prot_Q969T7  (extracellular)
   Genes: NT5C3B

1497. draw_prot_Q969W1
   43.6329 prot_pool => prot_Q969W1  (extracellular)
   Genes: ZDHHC16

1498. draw_prot_Q969X2
   38.0674 prot_pool => prot_Q969X2  (extracellular)
   Genes: ST6GALNAC6

1499. draw_prot_Q96A05
   26.0743 prot_pool => prot_Q96A05  (extracellular)
   Genes: ATP6V1E2

1500. draw_prot_Q96AB6
   34.6769 prot_pool => prot_Q96AB6  (extracellular)
   Genes: NTAN1

1501. draw_prot_Q96AD5
   55.3156 prot_pool => prot_Q96AD5  (extracellular)
   Genes: PNPLA2

1502. draw_prot_Q96AT9
   24.9276 prot_pool => prot_Q96AT9  (extracellular)
   Genes: RPE

1503. draw_prot_Q96BR1
   57.1075 prot_pool => prot_Q96BR1  (extracellular)
   Genes: SGK3

1504. draw_prot_Q96C11
   59.9926 prot_pool => prot_Q96C11  (extracellular)
   Genes: FGGY

1505. draw_prot_Q96C23
   37.765 prot_pool => prot_Q96C23  (extracellular)
   Genes: GALM

1506. draw_prot_Q96C36
   33.637 prot_pool => prot_Q96C36  (extracellular)
   Genes: PYCR2

1507. draw_prot_Q96C45
   142.441 prot_pool => prot_Q96C45  (extracellular)
   Genes: ULK4

1508. draw_prot_Q96CD2
   22.395 prot_pool => prot_Q96CD2  (extracellular)
   Genes: PPCDC

1509. draw_prot_Q96CM8
   68.1242 prot_pool => prot_Q96CM8  (extracellular)
   Genes: ACSF2

1510. draw_prot_Q96DU7
   75.2068 prot_pool => prot_Q96DU7  (extracellular)
   Genes: ITPKC

1511. draw_prot_Q96EB6
   81.6805 prot_pool => prot_Q96EB6  (extracellular)
   Genes: SIRT1

1512. draw_prot_Q96EK6
   20.7488 prot_pool => prot_Q96EK6  (extracellular)
   Genes: GNPNAT1

1513. draw_prot_Q96EU7
   36.3816 prot_pool => prot_Q96EU7  (extracellular)
   Genes: C1GALT1C1

1514. draw_prot_Q96EY8
   27.388 prot_pool => prot_Q96EY8  (extracellular)
   Genes: MMAB

1515. draw_prot_Q96F10
   19.1549 prot_pool => prot_Q96F10  (extracellular)
   Genes: SAT2

1516. draw_prot_Q96F25
   24.1504 prot_pool => prot_Q96F25  (extracellular)
   Genes: ALG14

1517. draw_prot_Q96FL9
   64.3199 prot_pool => prot_Q96FL9  (extracellular)
   Genes: GALNT14

1518. draw_prot_Q96G03
   68.2826 prot_pool => prot_Q96G03  (extracellular)
   Genes: PGM2

1519. draw_prot_Q96G23
   44.8757 prot_pool => prot_Q96G23  (extracellular)
   Genes: CERS2

1520. draw_prot_Q96G61
   18.5587 prot_pool => prot_Q96G61  (extracellular)
   Genes: NUDT11

1521. draw_prot_Q96GA7
   34.674 prot_pool => prot_Q96GA7  (extracellular)
   Genes: SDSL

1522. draw_prot_Q96GD0
   31.698 prot_pool => prot_Q96GD0  (extracellular)
   Genes: PDXP

1523. draw_prot_Q96GD4
   39.3103 prot_pool => prot_Q96GD4  (extracellular)
   Genes: AURKB

1524. draw_prot_Q96GM1
   36.8797 prot_pool => prot_Q96GM1  (extracellular)
   Genes: PLPPR2

1525. draw_prot_Q96GP6
   92.4788 prot_pool => prot_Q96GP6  (extracellular)
   Genes: SCARF2

1526. draw_prot_Q96GR4
   30.8127 prot_pool => prot_Q96GR4  (extracellular)
   Genes: ZDHHC12

1527. draw_prot_Q96GX5
   97.3183 prot_pool => prot_Q96GX5  (extracellular)
   Genes: MASTL

1528. draw_prot_Q96GX9
   27.125 prot_pool => prot_Q96GX9  (extracellular)
   Genes: APIP

1529. draw_prot_Q96H96
   40.489 prot_pool => prot_Q96H96  (extracellular)
   Genes: COQ2

1530. draw_prot_Q96HA8
   23.6794 prot_pool => prot_Q96HA8  (extracellular)
   Genes: NTAQ1

1531. draw_prot_Q96HN2
   66.7206 prot_pool => prot_Q96HN2  (extracellular)
   Genes: AHCYL2

1532. draw_prot_Q96HS1
   32.0043 prot_pool => prot_Q96HS1  (extracellular)
   Genes: PGAM5

1533. draw_prot_Q96HY7
   103.076 prot_pool => prot_Q96HY7  (extracellular)
   Genes: DHTKD1

1534. draw_prot_Q96I15
   48.1484 prot_pool => prot_Q96I15  (extracellular)
   Genes: SCLY

1535. draw_prot_Q96I23
   12.6546 prot_pool => prot_Q96I23  (extracellular)
   Genes: PYURF

1536. draw_prot_Q96I99
   46.5101 prot_pool => prot_Q96I99  (extracellular)
   Genes: SUCLG2

1537. draw_prot_Q96IJ6
   46.2908 prot_pool => prot_Q96IJ6  (extracellular)
   Genes: GMPPA

1538. draw_prot_Q96IV6
   39.0012 prot_pool => prot_Q96IV6  (extracellular)
   Genes: FAXDC2

1539. draw_prot_Q96IX5
   6.45747 prot_pool => prot_Q96IX5  (extracellular)
   Genes: ATP5MK

1540. draw_prot_Q96J92
   134.739 prot_pool => prot_Q96J92  (extracellular)
   Genes: WNK4

1541. draw_prot_Q96K12
   59.4379 prot_pool => prot_Q96K12  (extracellular)
   Genes: FAR2

1542. draw_prot_Q96KB5
   36.0847 prot_pool => prot_Q96KB5  (extracellular)
   Genes: PBK

1543. draw_prot_Q96KP4
   52.8779 prot_pool => prot_Q96KP4  (extracellular)
   Genes: CNDP2

1544. draw_prot_Q96KQ7
   132.37 prot_pool => prot_Q96KQ7  (extracellular)
   Genes: EHMT2

1545. draw_prot_Q96L34
   82.5191 prot_pool => prot_Q96L34  (extracellular)
   Genes: MARK4

1546. draw_prot_Q96L58
   37.1375 prot_pool => prot_Q96L58  (extracellular)
   Genes: B3GALT6

1547. draw_prot_Q96L73
   296.65 prot_pool => prot_Q96L73  (extracellular)
   Genes: NSD1

1548. draw_prot_Q96M32
   82.6575 prot_pool => prot_Q96M32  (extracellular)
   Genes: AK7

1549. draw_prot_Q96M60
   59.9548 prot_pool => prot_Q96M60  (extracellular)
   Genes: FAM227B

1550. draw_prot_Q96MA6
   54.9251 prot_pool => prot_Q96MA6  (extracellular)
   Genes: AK8

1551. draw_prot_Q96MI6
   30.3744 prot_pool => prot_Q96MI6  (extracellular)
   Genes: PPM1M

1552. draw_prot_Q96N66
   52.7646 prot_pool => prot_Q96N66  (extracellular)
   Genes: MBOAT7

1553. draw_prot_Q96PD7
   43.8303 prot_pool => prot_Q96PD7  (extracellular)
   Genes: DGAT2

1554. draw_prot_Q96PE3
   109.955 prot_pool => prot_Q96PE3  (extracellular)
   Genes: INPP4A

1555. draw_prot_Q96PE7
   18.7487 prot_pool => prot_Q96PE7  (extracellular)
   Genes: MCEE

1556. draw_prot_Q96PY6
   142.827 prot_pool => prot_Q96PY6  (extracellular)
   Genes: NEK1

1557. draw_prot_Q96Q11
   50.127 prot_pool => prot_Q96Q11  (extracellular)
   Genes: TRNT1

1558. draw_prot_Q96Q15
   410.497 prot_pool => prot_Q96Q15  (extracellular)
   Genes: SMG1

1559. draw_prot_Q96Q40
   49.0226 prot_pool => prot_Q96Q40  (extracellular)
   Genes: CDK15

1560. draw_prot_Q96RG2
   142.928 prot_pool => prot_Q96RG2  (extracellular)
   Genes: PASK

1561. draw_prot_Q96RP7
   54.1659 prot_pool => prot_Q96RP7  (extracellular)
   Genes: GAL3ST4

1562. draw_prot_Q96RP9
   83.4707 prot_pool => prot_Q96RP9  (extracellular)
   Genes: GFM1

1563. draw_prot_Q96RQ3
   80.4723 prot_pool => prot_Q96RQ3  (extracellular)
   Genes: MCCC1

1564. draw_prot_Q96RR4
   64.7455 prot_pool => prot_Q96RR4  (extracellular)
   Genes: CAMKK2

1565. draw_prot_Q96RU7
   39.5775 prot_pool => prot_Q96RU7  (extracellular)
   Genes: TRIB3

1566. draw_prot_Q96S38
   118.681 prot_pool => prot_Q96S38  (extracellular)
   Genes: RPS6KC1

1567. draw_prot_Q96S44
   28.1602 prot_pool => prot_Q96S44  (extracellular)
   Genes: TP53RK

1568. draw_prot_Q96S52
   61.6558 prot_pool => prot_Q96S52  (extracellular)
   Genes: PIGS

1569. draw_prot_Q96SB4
   74.3239 prot_pool => prot_Q96SB4  (extracellular)
   Genes: SRPK1

1570. draw_prot_Q96SL4
   20.9958 prot_pool => prot_Q96SL4  (extracellular)
   Genes: GPX7

1571. draw_prot_Q96SQ9
   55.8162 prot_pool => prot_Q96SQ9  (extracellular)
   Genes: CYP2S1

1572. draw_prot_Q96SZ5
   29.7508 prot_pool => prot_Q96SZ5  (extracellular)
   Genes: ADO

1573. draw_prot_Q96T68
   81.8933 prot_pool => prot_Q96T68  (extracellular)
   Genes: SETDB2

1574. draw_prot_Q99424
   76.8263 prot_pool => prot_Q99424  (extracellular)
   Genes: ACOX2

1575. draw_prot_Q99426
   27.3252 prot_pool => prot_Q99426  (extracellular)
   Genes: TBCB

1576. draw_prot_Q99437
   21.4061 prot_pool => prot_Q99437  (extracellular)
   Genes: ATP6V0B

1577. draw_prot_Q99447
   43.835 prot_pool => prot_Q99447  (extracellular)
   Genes: PCYT2

1578. draw_prot_Q99487
   44.035 prot_pool => prot_Q99487  (extracellular)
   Genes: PAFAH2

1579. draw_prot_Q99502
   64.5929 prot_pool => prot_Q99502  (extracellular)
   Genes: EYA1

1580. draw_prot_Q99504
   62.6623 prot_pool => prot_Q99504  (extracellular)
   Genes: EYA3

1581. draw_prot_Q99519
   45.467 prot_pool => prot_Q99519  (extracellular)
   Genes: NEU1

1582. draw_prot_Q99538
   49.4107 prot_pool => prot_Q99538  (extracellular)
   Genes: LGMN

1583. draw_prot_Q99541
   48.0749 prot_pool => prot_Q99541  (extracellular)
   Genes: PLIN2

1584. draw_prot_Q99558
   104.041 prot_pool => prot_Q99558  (extracellular)
   Genes: MAP3K14

1585. draw_prot_Q99567
   83.5412 prot_pool => prot_Q99567  (extracellular)
   Genes: NUP88

1586. draw_prot_Q99570
   153.102 prot_pool => prot_Q99570  (extracellular)
   Genes: PIK3R4

1587. draw_prot_Q99638
   42.5471 prot_pool => prot_Q99638  (extracellular)
   Genes: RAD9A

1588. draw_prot_Q99640
   54.5212 prot_pool => prot_Q99640  (extracellular)
   Genes: PKMYT1

1589. draw_prot_Q99643
   18.6101 prot_pool => prot_Q99643  (extracellular)
   Genes: SDHC

1590. draw_prot_Q99683
   154.535 prot_pool => prot_Q99683  (extracellular)
   Genes: MAP3K5

1591. draw_prot_Q99685
   33.2612 prot_pool => prot_Q99685  (extracellular)
   Genes: MGLL

1592. draw_prot_Q99707
   140.526 prot_pool => prot_Q99707  (extracellular)
   Genes: MTR

1593. draw_prot_Q99714
   26.9229 prot_pool => prot_Q99714  (extracellular)
   Genes: HSD17B10

1594. draw_prot_Q99735
   16.6204 prot_pool => prot_Q99735  (extracellular)
   Genes: MGST2

1595. draw_prot_Q99743
   91.7902 prot_pool => prot_Q99743  (extracellular)
   Genes: NPAS2

1596. draw_prot_Q99755
   62.6328 prot_pool => prot_Q99755  (extracellular)
   Genes: PIP5K1A

1597. draw_prot_Q99757
   18.3831 prot_pool => prot_Q99757  (extracellular)
   Genes: TXN2

1598. draw_prot_Q99759
   70.8973 prot_pool => prot_Q99759  (extracellular)
   Genes: MAP3K3

1599. draw_prot_Q99766
   24.8658 prot_pool => prot_Q99766  (extracellular)
   Genes: DMAC2L

1600. draw_prot_Q99798
   85.4246 prot_pool => prot_Q99798  (extracellular)
   Genes: ACO2

1601. draw_prot_Q99807
   24.2769 prot_pool => prot_Q99807  (extracellular)
   Genes: COQ7

1602. draw_prot_Q99943
   31.7163 prot_pool => prot_Q99943  (extracellular)
   Genes: AGPAT1

1603. draw_prot_Q99952
   50.4821 prot_pool => prot_Q99952  (extracellular)
   Genes: PTPN18

1604. draw_prot_Q99986
   45.4755 prot_pool => prot_Q99986  (extracellular)
   Genes: VRK1

1605. draw_prot_Q99999
   48.7638 prot_pool => prot_Q99999  (extracellular)
   Genes: GAL3ST1

1606. draw_prot_Q9BQ69
   35.5048 prot_pool => prot_Q9BQ69  (extracellular)
   Genes: MACROD1

1607. draw_prot_Q9BQG0
   148.853 prot_pool => prot_Q9BQG0  (extracellular)
   Genes: MYBBP1A

1608. draw_prot_Q9BQG2
   52.0753 prot_pool => prot_Q9BQG2  (extracellular)
   Genes: NUDT12

1609. draw_prot_Q9BQI3
   71.1057 prot_pool => prot_Q9BQI3  (extracellular)
   Genes: EIF2AK1

1610. draw_prot_Q9BQK8
   93.6136 prot_pool => prot_Q9BQK8  (extracellular)
   Genes: LPIN3

1611. draw_prot_Q9BR01
   33.0845 prot_pool => prot_Q9BR01  (extracellular)
   Genes: SULT4A1

1612. draw_prot_Q9BRB3
   84.0819 prot_pool => prot_Q9BRB3  (extracellular)
   Genes: PIGQ